Histidine metabolism in Bradyrhizobium sp. Leaf396
Subsystem of Bradyrhizobium_sp__Leaf396_SEED_model (roschlec/phdproject), a genome-scale metabolic model of Bradyrhizobium sp. Leaf396. It holds 20 reactions and 36 genes.
The model file names no subsystems; reactions are grouped by the subsystem or pathway that their identifiers have in BiGG, VMH, KEGG or MetaCyc, so a group may be only a fragment of its pathway.

reaction | equation | compartment | EC | gene rule | PMID
5-Amino-2-oxopentanoate:2-oxoglutarate aminotransferase | 2-Oxoglutarate + L-histidinol-phosphate <-> L-Glutamate + imidazole acetol-phosphate | cytosol_0 | 2.6.1.9 | fig|1736363.4.peg.4296 and fig|1736363.4.peg.4296 | -
N-Formyl-L-glutamate amidohydrolase | H2O + N-Formyl-L-glutamate <-> L-Glutamate + Formate | cytosol_0 | 3.5.1.68 | fig|1736363.4.peg.4390 or fig|1736363.4.peg.4244 | -
N-Formimino-L-glutamate formiminohydrolase | L-Glutamate + Formamide -> H2O + N-Formimino-L-glutamate | cytosol_0 | 3.5.3.8 | fig|1736363.4.peg.6310 | -
N-Formimino-L-glutamate iminohydrolase | H2O + N-Formimino-L-glutamate <-> NH3 + N-Formyl-L-glutamate | cytosol_0 | 3.5.3.13 | fig|1736363.4.peg.3795 | -
5-Formiminotetrahydrofolate:L-glutamate N-formiminotransferase | L-Glutamate + 5-Formiminotetrahydrofolate <-> Tetrahydrofolate + N-Formimino-L-glutamate | cytosol_0 | 2.1.2.5 | fig|1736363.4.peg.3659 or fig|1736363.4.peg.5176 | -
N-Formyl-L-aspartate amidohydrolase | H2O + N-Formyl-L-aspartate <-> L-Aspartate + Formate | cytosol_0 | 3.5.1.15, 3.5.1.8 | fig|1736363.4.peg.2620 | -
1 5 phospho D ribosyl ATP diphosphate phospho alpha D ribosyl transferase | ATP + PRPP -> PPi + H+ + Phosphoribosyl-ATP | cytosol_0 | 2.4.2.17 | fig|1736363.4.peg.4545 or (fig|1736363.4.peg.4546 and unknown gene) | -
Phosphoribosyl-ATP pyrophosphohydrolase | H2O + Phosphoribosyl-ATP -> PPi + 2 H+ + Phosphoribosyl-AMP | cytosol_0 | 3.6.1.31 | fig|1736363.4.peg.6954 and (fig|1736363.4.peg.6383 or fig|1736363.4.peg.3342) | -
1-(5-phospho-D-ribosyl)-AMP 1,6-hydrolase | H2O + Phosphoribosyl-AMP <-> phosphoribosylformiminoaicar-phosphate | cytosol_0 | 3.5.4.19 | fig|1736363.4.peg.6954 and (fig|1736363.4.peg.3342 or fig|1736363.4.peg.6383) | -
N 5 Phospho D ribosylformimino 5 amino 1 5 phospho D ribosyl 4 imidazolecarboxamide ketol isomerase | H+ + phosphoribosylformiminoaicar-phosphate <-> phosphoribulosylformimino-AICAR-phosphate | cytosol_0 | 5.3.1.16 | fig|1736363.4.peg.6381 | -
Imidazole-glycerol-3-phosphate synthase | L-Glutamine + phosphoribulosylformimino-AICAR-phosphate -> L-Glutamate + 2 H+ + D-erythro-imidazol-glycerol-phosphate + AICAR | cytosol_0 | 2.4.2.-, 4.1.3.-, 4.3.2.10 | (fig|1736363.4.peg.5607 or fig|1736363.4.peg.6380 or fig|1736363.4.peg.5613) and (fig|1736363.4.peg.5608 or fig|1736363.4.peg.6382 or fig|1736363.4.peg.5612) | -
D-erythro-1-(Imidazol-4-yl)glycerol 3-phosphate hydro-lyase | D-erythro-imidazol-glycerol-phosphate -> H2O + imidazole acetol-phosphate | cytosol_0 | 4.2.1.19 | fig|1736363.4.peg.6378 | -
L-Histidinol-phosphate phosphohydrolase | H2O + L-histidinol-phosphate -> Phosphate + L-Histidinol | cytosol_0 | 3.1.3.15 | fig|1736363.4.peg.4388 | -
L-Histidinol:NAD+ oxidoreductase | NAD + L-Histidinol <-> NADH + H+ + L-Histidinal | cytosol_0 | 1.1.1.23 | fig|1736363.4.peg.1629 or fig|1736363.4.peg.1629 | -
L-Histidinal:NAD+ oxidoreductase | H2O + NAD + L-Histidinal -> NADH + 2 H+ + L-Histidine | cytosol_0 | 1.1.1.23 | fig|1736363.4.peg.1629 or fig|1736363.4.peg.1629 | -
L histidine ammonia lyase urocanate forming | L-Histidine -> NH3 + Urocanate | cytosol_0 | 4.3.1.3 | fig|1736363.4.peg.3797 | -
4,5-Dihydro-4-oxo-5-imidazolepropanoate hydro-lyase | H+ + 4-Imidazolone-5-propanoate <-> H2O + Urocanate | cytosol_0 | 4.2.1.49 | fig|1736363.4.peg.3798 | -
L histidine carboxy lyase histamine forming | H+ + L-Histidine <-> CO2 + Histamine | cytosol_0 | 4.1.1.22, 4.1.1.28 | fig|1736363.4.peg.6034 | -
4-imidazolone-5-propanoate amidohydrolase | H2O + H+ + 4-Imidazolone-5-propanoate -> N-Formimino-L-glutamate | cytosol_0 | 3.5.2.7 | fig|1736363.4.peg.3796 or fig|1736363.4.peg.3761 | -
Imidazole acetaldehyde:NAD+ oxidoreductase | H2O + NAD + Imidazole acetaldehyde -> NADH + 2 H+ + 4-Imidazoleacetate | cytosol_0 | 1.2.1.3 | fig|1736363.4.peg.3415 or fig|1736363.4.peg.5586 or fig|1736363.4.peg.4463 or fig|1736363.4.peg.1522 or fig|1736363.4.peg.6774 or fig|1736363.4.peg.5585 or fig|1736363.4.peg.2720 or fig|1736363.4.peg.2563 | -